Cardiolipin Biosynthesis CL(a-13:0/a-17:0/19:0/a-25:0) (PW576631)

Organism: Bos taurus
Category: Metabolic
Propagated by homology from PW371947

Reactions among these elements:
1. Dihydroxyacetone phosphate + NADH => Glycerol 3-phosphate + NAD; enzyme: Glycerol-3-phosphate dehydrogenase [NAD(+)], cytoplasmic (GPD1)
2. Anteisotridecanoyl-CoA + Glycerol 3-phosphate => Coenzyme A + LysoPA(a-13:0/0:0); enzyme: Glycerol-3-phosphate acyltransferase
3. LysoPA(a-13:0/0:0) + Anteisoheptadecanoyl-CoA => PA(a-13:0/a-17:0) + Coenzyme A; enzyme: 1-Acyl-sn-glycerol-3-phosphate acyltransferase epsilon
4. Cytidine triphosphate + PA(a-13:0/a-17:0) => Pyrophosphate + CDP-DG(a-13:0/a-17:0); enzyme: Phosphatidate cytidylyltransferase 2
5. CDP-DG(a-13:0/a-17:0) + Glycerol 3-phosphate => PGP(a-13:0/a-17:0) + Cytidine monophosphate; enzyme: CDP-diacylglycerol--glycerol-3-phosphate 3-phosphatidyltransferase, mitochondrial

Proteins:
Glycerol-3-phosphate dehydrogenase [NAD(+)], cytoplasmic (GPD1, Q5EA88); Glycerol-3-phosphate dehydrogenase [NAD(+)], cytoplasmic (GPD1, Q2HJE6); Phosphatidate cytidylyltransferase 2 (CDS2, A0JNC1); CDP-diacylglycerol--glycerol-3-phosphate 3-phosphatidyltransferase, mitochondrial (PGS1, Q2KJ28); Glycerol-3-phosphate acyltransferase; 1-Acyl-sn-glycerol-3-phosphate acyltransferase epsilon; Phosphatidylglycerophosphatase and protein-tyrosine phosphatase 1; Cardiolipin synthase

Genes in the diagram:
GPAM, AGPAT4, PTPMT1, CRLS1

Metabolites:
Anteisoheptadecanoyl-CoA; Anteisotridecanoyl-CoA; CDP-DG(a-13:0/a-17:0); Coenzyme A; Cytidine monophosphate; Cytidine triphosphate; Dihydroxyacetone phosphate; Glycerol 3-phosphate; Hydrogen Ion; LysoPA(a-13:0/0:0); NAD; NADH; PA(a-13:0/a-17:0); PG(16:0/16:0); PGP(a-13:0/a-17:0); Phosphate; Pyrophosphate; Water

Summary:
Cardiolipin (CL) is an important component of the inner mitochondrial membrane where it constitutes about 20% of the total lipid composition. It is essential for the optimal function of numerous enzymes that are involved in mitochondrial energy metabolism (Wikipedia). Cardiolipin biosynthesis occurs mainly in the mitochondria, but there also exists an alternative synthesis route for CDP-diacylglycerol that takes place in the endoplasmic reticulum. This second route may supplement this pathway. All membrane-localized enzymes are coloured dark green in the image. First, dihydroxyacetone phosphate (or glycerone phosphate) from glycolysis is used by the cytosolic enzyme glycerol-3-phosphate dehydrogenase [NAD(+)] to synthesize sn-glycerol 3-phosphate. Second, the mitochondrial outer membrane enzyme glycerol-3-phosphate acyltransferase esterifies an acyl-group to the sn-1 position of sn-glycerol 3-phosphate to form 1-acyl-sn-glycerol 3-phosphate (lysophosphatidic acid or LPA). Third, the enzyme 1-acyl-sn-glycerol-3-phosphate acyltransferase converts LPA into phosphatidic acid (PA or 1,2-diacyl-sn-glycerol 3-phosphate) by esterifying an acyl-group to the sn-2 position of the glycerol backbone. PA is then transferred to the inner mitochondrial membrane to continue cardiolipin synthesis. Fourth, magnesium-dependent phosphatidate cytidylyltransferase catalyzes the conversion of PA into CDP-diacylglycerol. Fifth, CDP-diacylglycerol--glycerol-3-phosphate 3-phosphatidyltransferase synthesizes phosphatidylglycerophosphate (PGP). Sixth, phosphatidylglycerophosphatase and protein-tyrosine phosphatase dephosphorylates PGP to form phosphatidylglycerol (PG). Last, cardiolipin synthase catalyzes the synthesis of cardiolipin by transferring a phosphatidyl group from a second CDP-diacylglycerol to PG. It requires a divalent metal cation cofactor.